One subsystem of unknown_taxon_SEED_model (freiburgermsu/CommScores), a genome-scale metabolic model of an organism or community that the file does not name: 31 reactions and 89 genes.
The model file names no subsystems; reactions are grouped by the subsystem or pathway that their identifiers have in BiGG, VMH, KEGG or MetaCyc, so a group may be only a fragment of its pathway.

1. ATP:L-aspartate 4-phosphotransferase, EC 2.7.2.4
   ATP + L-Aspartate <-> ADP + 4-Phospho-L-aspartate  (cytosol)
   Genes: PAl_S11_assembly.RAST.CDS.2282 or PAl_S11_assembly.RAST.CDS.2282_mRNA or PAl_S11_assembly.RAST.CDS.2533 or PAl_S11_assembly.RAST.CDS.4430

2. L-Aspartate-4-semialdehyde:NADP+ oxidoreductase (phosphorylating), EC 1.2.1.11
   NADPH + H+ + 4-Phospho-L-aspartate -> NADP + Phosphate + L-Aspartate4-semialdehyde  (cytosol)
   Genes: PAl_S11_assembly.RAST.CDS.3839 or PAl_S11_assembly.RAST.CDS.3839_mRNA

3. L-Homoserine:NAD+ oxidoreductase, EC 1.1.1.3
   NAD + L-Homoserine <-> NADH + H+ + L-Aspartate4-semialdehyde  (cytosol)
   Genes: PAl_S11_assembly.RAST.CDS.2533 or PAl_S11_assembly.RAST.CDS.4430

4. L-Homoserine:NADP+ oxidoreductase, EC 1.1.1.3
   NADP + L-Homoserine <-> NADPH + H+ + L-Aspartate4-semialdehyde  (cytosol)
   Genes: PAl_S11_assembly.RAST.CDS.2533 or PAl_S11_assembly.RAST.CDS.4430

5. L-2,4-diaminobutyrate:2-oxoglutarate 4-aminotransferase, EC 2.6.1.-, 2.6.1.76
   L-Glutamate + L-Aspartate4-semialdehyde <-> 2-Oxoglutarate + L-2,4-Diaminobutyrate  (cytosol)
   Genes: PAl_S11_assembly.RAST.CDS.3101 or PAl_S11_assembly.RAST.CDS.3101_mRNA

6. 3-Phosphoserine:2-oxoglutarate aminotransferase, EC 2.6.1.52
   2-Oxoglutarate + phosphoserine <-> L-Glutamate + 3-Phosphonooxypyruvate  (cytosol)
   Genes: PAl_S11_assembly.RAST.CDS.517 or PAl_S11_assembly.RAST.CDS.517_mRNA

7. 3-Phospho-D-glycerate:NAD+ 2-oxidoreductase, EC 1.1.1.95
   NAD + 3-Phosphoglycerate <-> NADH + H+ + 3-Phosphonooxypyruvate  (cytosol)
   Genes: PAl_S11_assembly.RAST.CDS.1152 or PAl_S11_assembly.RAST.CDS.1152_mRNA or PAl_S11_assembly.RAST.CDS.3284 or PAl_S11_assembly.RAST.CDS.3284_mRNA or PAl_S11_assembly.RAST.CDS.3627 or PAl_S11_assembly.RAST.CDS.3627_mRNA or PAl_S11_assembly.RAST.CDS.3722 or PAl_S11_assembly.RAST.CDS.3722_mRNA or PAl_S11_assembly.RAST.CDS.3738 or PAl_S11_assembly.RAST.CDS.3738_mRNA or PAl_S11_assembly.RAST.CDS.629 or PAl_S11_assembly.RAST.CDS.629_mRNA

8. ATP:(R)-glycerate 3-phosphotransferase, EC 2.7.1.31
   ATP + Glycerate -> ADP + H+ + 3-Phosphoglycerate  (cytosol)
   Genes: PAl_S11_assembly.RAST.CDS.3355 or PAl_S11_assembly.RAST.CDS.3355_mRNA

9. D-Glycerate:NADP+ 2-oxidoreductase, EC 1.1.1.79, 1.1.1.81
   NADP + Glycerate <-> NADPH + H+ + Hydroxypyruvate  (cytosol)
   Genes: PAl_S11_assembly.RAST.CDS.2441 or PAl_S11_assembly.RAST.CDS.2441_mRNA or PAl_S11_assembly.RAST.CDS.3075 or PAl_S11_assembly.RAST.CDS.3075_mRNA

10. L-Serine:pyruvate aminotransferase, EC 2.6.1.51
   Pyruvate + L-Serine <-> L-Alanine + Hydroxypyruvate  (cytosol)
   Genes: PAl_S11_assembly.RAST.CDS.4607

11. D Glycerate NAD plus 2 oxidoreductase, EC 1.1.1.26, 1.1.1.29, 1.1.1.81
   NAD + Glycerate <-> NADH + H+ + Hydroxypyruvate  (cytosol)
   Genes: (PAl_S11_assembly.RAST.CDS.2441 or PAl_S11_assembly.RAST.CDS.2441_mRNA or PAl_S11_assembly.RAST.CDS.3075 or PAl_S11_assembly.RAST.CDS.3075_mRNA) or PAl_S11_assembly.RAST.CDS.3574

12. ATP:L-homoserine O-phosphotransferase, EC 2.7.1.39
   ATP + L-Homoserine -> ADP + H+ + O-Phospho-L-homoserine  (cytosol)
   Genes: PAl_S11_assembly.RAST.CDS.2534 or PAl_S11_assembly.RAST.CDS.2534_mRNA

13. O phospho L homoserine phosphate lyase adding waterL threonine forming, EC 4.2.3.1, 4.2.99.2
   H2O + O-Phospho-L-homoserine -> Phosphate + L-Threonine  (cytosol)
   Genes: PAl_S11_assembly.RAST.CDS.2535 or PAl_S11_assembly.RAST.CDS.2535_mRNA

14. L threonine ammonia lyase 2 oxobutanoate forming, EC 4.3.1.19
   L-Threonine -> NH3 + 2-Oxobutyrate  (cytosol)
   Genes: PAl_S11_assembly.RAST.CDS.2828 or (PAl_S11_assembly.RAST.CDS.3974 or PAl_S11_assembly.RAST.CDS.3974_mRNA)

15. L-Threonine:NAD+ oxidoreductase, EC 1.1.1.103
   NAD + L-Threonine <-> NADH + H+ + L-2-Amino-acetoacetate  (cytosol)
   Genes: PAl_S11_assembly.RAST.CDS.4467

16. L threonine acetaldehyde lyase glycine forming, EC 4.1.2.5
   L-Threonine <-> Glycine + Acetaldehyde  (cytosol)
   Genes: PAl_S11_assembly.RAST.CDS.494 or PAl_S11_assembly.RAST.CDS.494_mRNA

17. 5,10-Methylenetetrahydrofolate:glycine hydroxymethyltransferase, EC 2.1.2.1
   H2O + Glycine + 5-10-Methylenetetrahydrofolate <-> L-Serine + Tetrahydrofolate  (cytosol)
   Genes: PAl_S11_assembly.RAST.CDS.3805 or PAl_S11_assembly.RAST.CDS.3805_mRNA

18. L-serine ammonia-lyase, EC 4.2.1.13, 4.3.1.17, 4.3.1.19
   L-Serine -> NH3 + Pyruvate  (cytosol)
   Genes: PAl_S11_assembly.RAST.CDS.2828 or (PAl_S11_assembly.RAST.CDS.3974 or PAl_S11_assembly.RAST.CDS.3974_mRNA) or (PAl_S11_assembly.RAST.CDS.835 and PAl_S11_assembly.RAST.CDS.835) or (PAl_S11_assembly.RAST.CDS.5 or PAl_S11_assembly.RAST.CDS.5_mRNA)

19. L serine hydro lyase adding 1 C indol 3 ylglycerol 3 phosphate L tryptophan and glyceraldehyde 3 phosphate forming, EC 4.2.1.20
   L-Serine + Indoleglycerol phosphate -> H2O + L-Tryptophan + Glyceraldehyde3-phosphate  (cytosol)
   Genes: (PAl_S11_assembly.RAST.CDS.910 or PAl_S11_assembly.RAST.CDS.910_mRNA) and (PAl_S11_assembly.RAST.CDS.911 or PAl_S11_assembly.RAST.CDS.911_mRNA)

20. S aminomethyldihydrolipoylprotein 6S tetrahydrofolate aminomethyltransferase ammonia forming, EC 2.1.2.10
   Tetrahydrofolate + S-Aminomethyldihydrolipoylprotein -> NH3 + 5-10-Methylenetetrahydrofolate + Dihydrolipolprotein  (cytosol)
   Genes: (PAl_S11_assembly.RAST.CDS.3291 or PAl_S11_assembly.RAST.CDS.3291_mRNA) and (PAl_S11_assembly.RAST.CDS.3292 or PAl_S11_assembly.RAST.CDS.3292_mRNA)

21. dihydrolipoylprotein:NAD+ oxidoreductase, EC 1.8.1.4
   NAD + Dihydrolipolprotein <-> NADH + H+ + Lipoylprotein  (cytosol)
   Genes: PAl_S11_assembly.RAST.CDS.4211

22. glycine lipoylprotein oxidoreductase decarboxylating and acceptor aminomethylating, EC 1.4.4.2
   Glycine + H+ + Lipoylprotein -> CO2 + S-Aminomethyldihydrolipoylprotein  (cytosol)
   Genes: PAl_S11_assembly.RAST.CDS.3293 or PAl_S11_assembly.RAST.CDS.3293_mRNA

23. glycine oxygen oxidoreductase deaminating, EC 1.4.3.19, 1.4.3.2, 1.4.3.3
   H2O + O2 + Glycine -> NH3 + H2O2 + Glyoxalate  (cytosol)
   Genes: PAl_S11_assembly.RAST.CDS.3053 or PAl_S11_assembly.RAST.CDS.3053_mRNA

24. L-Allothreonine acetaldehyde-lyase, EC 4.1.2.48, 4.1.2.49, 4.1.2.5
   L-Allothreonine <-> Glycine + Acetaldehyde  (cytosol)
   Genes: PAl_S11_assembly.RAST.CDS.494 or PAl_S11_assembly.RAST.CDS.494_mRNA

25. Acetyl CoA glycine C acetyltransferase, EC 2.3.1.29
   Acetyl-CoA + Glycine -> CoA + L-2-Amino-acetoacetate  (cytosol)
   Genes: PAl_S11_assembly.RAST.CDS.4468 or PAl_S11_assembly.RAST.CDS.4468_mRNA

26. Succinyl-CoA:glycine C-succinyl-transferase(decarboxylating), EC 2.3.1.37
   Glycine + H+ + Succinyl-CoA -> CoA + CO2 + 5-Aminolevulinate  (cytosol)
   Genes: unknown gene

27. O phospho L serine phosphohydrolase, EC 3.1.3.3
   H2O + phosphoserine -> Phosphate + L-Serine  (cytosol)
   Genes: PAl_S11_assembly.RAST.CDS.2489 or PAl_S11_assembly.RAST.CDS.2489_mRNA or PAl_S11_assembly.RAST.CDS.468 or PAl_S11_assembly.RAST.CDS.468_mRNA

28. D-serine ammonia-lyase, EC 4.3.1.18
   D-Serine -> NH3 + Pyruvate  (cytosol)
   Genes: (PAl_S11_assembly.RAST.CDS.3371 or PAl_S11_assembly.RAST.CDS.3371_mRNA) and (PAl_S11_assembly.RAST.CDS.3332 or PAl_S11_assembly.RAST.CDS.3332_mRNA)

29. choline dehydrogenase, EC 1.1.1.1
   NAD + Choline <-> NADH + H+ + Betaine aldehyde  (cytosol)
   Genes: (PAl_S11_assembly.RAST.CDS.808 or PAl_S11_assembly.RAST.CDS.808_mRNA) or (PAl_S11_assembly.RAST.CDS.114 or PAl_S11_assembly.RAST.CDS.114_mRNA or PAl_S11_assembly.RAST.CDS.2257 or PAl_S11_assembly.RAST.CDS.2257_mRNA or PAl_S11_assembly.RAST.CDS.255 or PAl_S11_assembly.RAST.CDS.255_mRNA or PAl_S11_assembly.RAST.CDS.2958 or PAl_S11_assembly.RAST.CDS.2958_mRNA or PAl_S11_assembly.RAST.CDS.3064 or PAl_S11_assembly.RAST.CDS.3064_mRNA or PAl_S11_assembly.RAST.CDS.3672 or PAl_S11_assembly.RAST.CDS.3672_mRNA or PAl_S11_assembly.RAST.CDS.3680 or PAl_S11_assembly.RAST.CDS.3680_mRNA or PAl_S11_assembly.RAST.CDS.3727 or PAl_S11_assembly.RAST.CDS.3727_mRNA or PAl_S11_assembly.RAST.CDS.889)

30. p-cumic alcohol:NAD+ oxidoreductase, EC 1.2.1.8
   H2O + NAD + Betaine aldehyde -> NADH + 2 H+ + BET  (cytosol)
   Genes: PAl_S11_assembly.RAST.CDS.809 or PAl_S11_assembly.RAST.CDS.809_mRNA

31. p-Cumic alcohol:NADP+ oxidoreductase, EC 1.2.1.8
   H2O + NADP + Betaine aldehyde -> NADPH + 2 H+ + BET  (cytosol)
   Genes: PAl_S11_assembly.RAST.CDS.809 or PAl_S11_assembly.RAST.CDS.809_mRNA

Genes: PAl_S11_assembly.RAST.CDS.809, PAl_S11_assembly.RAST.CDS.809_mRNA, PAl_S11_assembly.RAST.CDS.2828, PAl_S11_assembly.RAST.CDS.3974, PAl_S11_assembly.RAST.CDS.3974_mRNA, PAl_S11_assembly.RAST.CDS.835, PAl_S11_assembly.RAST.CDS.5, PAl_S11_assembly.RAST.CDS.5_mRNA, PAl_S11_assembly.RAST.CDS.4211, PAl_S11_assembly.RAST.CDS.2282, PAl_S11_assembly.RAST.CDS.2282_mRNA, PAl_S11_assembly.RAST.CDS.2533, PAl_S11_assembly.RAST.CDS.4430, PAl_S11_assembly.RAST.CDS.3355, PAl_S11_assembly.RAST.CDS.3355_mRNA, PAl_S11_assembly.RAST.CDS.3805, PAl_S11_assembly.RAST.CDS.3805_mRNA, PAl_S11_assembly.RAST.CDS.3053, PAl_S11_assembly.RAST.CDS.3053_mRNA, PAl_S11_assembly.RAST.CDS.3839, PAl_S11_assembly.RAST.CDS.3839_mRNA, PAl_S11_assembly.RAST.CDS.2441, PAl_S11_assembly.RAST.CDS.2441_mRNA, PAl_S11_assembly.RAST.CDS.3075, PAl_S11_assembly.RAST.CDS.3075_mRNA, PAl_S11_assembly.RAST.CDS.4607, PAl_S11_assembly.RAST.CDS.2534, PAl_S11_assembly.RAST.CDS.2534_mRNA, PAl_S11_assembly.RAST.CDS.2489, PAl_S11_assembly.RAST.CDS.2489_mRNA, PAl_S11_assembly.RAST.CDS.468, PAl_S11_assembly.RAST.CDS.468_mRNA, PAl_S11_assembly.RAST.CDS.2535, PAl_S11_assembly.RAST.CDS.2535_mRNA, PAl_S11_assembly.RAST.CDS.3293, PAl_S11_assembly.RAST.CDS.3293_mRNA, PAl_S11_assembly.RAST.CDS.1152, PAl_S11_assembly.RAST.CDS.1152_mRNA, PAl_S11_assembly.RAST.CDS.3284, PAl_S11_assembly.RAST.CDS.3284_mRNA, PAl_S11_assembly.RAST.CDS.3627, PAl_S11_assembly.RAST.CDS.3627_mRNA, PAl_S11_assembly.RAST.CDS.3722, PAl_S11_assembly.RAST.CDS.3722_mRNA, PAl_S11_assembly.RAST.CDS.3738, PAl_S11_assembly.RAST.CDS.3738_mRNA, PAl_S11_assembly.RAST.CDS.629, PAl_S11_assembly.RAST.CDS.629_mRNA, PAl_S11_assembly.RAST.CDS.3291, PAl_S11_assembly.RAST.CDS.3291_mRNA, PAl_S11_assembly.RAST.CDS.3292, PAl_S11_assembly.RAST.CDS.3292_mRNA, PAl_S11_assembly.RAST.CDS.4467, PAl_S11_assembly.RAST.CDS.3371, PAl_S11_assembly.RAST.CDS.3371_mRNA, PAl_S11_assembly.RAST.CDS.3332, PAl_S11_assembly.RAST.CDS.3332_mRNA, PAl_S11_assembly.RAST.CDS.494, PAl_S11_assembly.RAST.CDS.494_mRNA, PAl_S11_assembly.RAST.CDS.3574, PAl_S11_assembly.RAST.CDS.3101, PAl_S11_assembly.RAST.CDS.3101_mRNA, PAl_S11_assembly.RAST.CDS.808, PAl_S11_assembly.RAST.CDS.808_mRNA, PAl_S11_assembly.RAST.CDS.114, PAl_S11_assembly.RAST.CDS.114_mRNA, PAl_S11_assembly.RAST.CDS.2257, PAl_S11_assembly.RAST.CDS.2257_mRNA, PAl_S11_assembly.RAST.CDS.255, PAl_S11_assembly.RAST.CDS.255_mRNA, PAl_S11_assembly.RAST.CDS.2958, PAl_S11_assembly.RAST.CDS.2958_mRNA, PAl_S11_assembly.RAST.CDS.3064, PAl_S11_assembly.RAST.CDS.3064_mRNA, PAl_S11_assembly.RAST.CDS.3672, PAl_S11_assembly.RAST.CDS.3672_mRNA, PAl_S11_assembly.RAST.CDS.3680, PAl_S11_assembly.RAST.CDS.3680_mRNA, PAl_S11_assembly.RAST.CDS.3727, PAl_S11_assembly.RAST.CDS.3727_mRNA, PAl_S11_assembly.RAST.CDS.889, PAl_S11_assembly.RAST.CDS.910, PAl_S11_assembly.RAST.CDS.910_mRNA, PAl_S11_assembly.RAST.CDS.911, PAl_S11_assembly.RAST.CDS.911_mRNA, PAl_S11_assembly.RAST.CDS.4468, PAl_S11_assembly.RAST.CDS.4468_mRNA, PAl_S11_assembly.RAST.CDS.517, PAl_S11_assembly.RAST.CDS.517_mRNA

Subsystem: Glycine, serine and threonine metabolism